A KEGG organism pathway
Organism: Methanobacterium sp. MB1 (Prokaryotes > Archaea > Methanobacteriota > Methanobacterium)
Derived from the reference map by orthology, which does not show that the pathway is active here.

Reaction sequence 1:
1) D-Glucose 1-phosphate => dTDP-glucose. dTTP + D-Glucose 1-phosphate <=> Diphosphate + dTDP-glucose (R02328, EC 2.7.7.24). Catalysed by glucose-1-phosphate thymidylyltransferase: rmlA (MBMB1_0840); UDP-N-acetylglucosamine diphosphorylase / glucose-1-phosphate thymidylyltransferase / UDP-N-acetylgalactosamine diphosphorylase / glucosamine-1-phosphate N-acetyltransferase / galactosamine-1-phosphate N-acetyltransferase: glmU (MBMB1_0406).
2) dTDP-glucose => dTDP-4-oxo-6-deoxy-D-glucose. dTDP-glucose <=> dTDP-4-oxo-6-deoxy-D-glucose + H2O (R06513, EC 4.2.1.46). Catalysed by dTDP-glucose 4,6-dehydratase: acbB (MBMB1_0305).
3) dTDP-4-oxo-6-deoxy-D-glucose <=> dTDP-4-dehydro-beta-L-rhamnose (R06514, EC 5.1.3.13). Catalysed by dTDP-4-dehydrorhamnose 3,5-epimerase: MBMB1_0304.
4) dTDP-4-dehydro-beta-L-rhamnose => dTDP-L-rhamnose. dTDP-L-rhamnose + NADP+ <=> dTDP-4-dehydro-beta-L-rhamnose + NADPH + H+ (R02777, EC 1.1.1.133). Catalysed by dTDP-4-dehydrorhamnose reductase: spsK (MBMB1_0945).

The pathway described above: Polyketide sugar unit biosynthesis - Methanobacterium sp. MB1
KEGG pathway meth00523
Class: Metabolism > Metabolism of terpenoids and polyketides

Modules complete in this genome:
- dTDP-L-Rha biosynthesis, Glc-1P => dTDP-L-Rha (M00793)
